28118.6 (emmamglass/PATHGENN): Monoterpenoid biosynthesis
Organism: Odoribacter splanchnicus
3 reactions and 1 gene.
The model file names no subsystems; reactions are grouped by the subsystem or pathway that their identifiers have in BiGG, VMH, KEGG or MetaCyc, so a group may be only a fragment of its pathway.

1. (-)-Limonene,NADPH:oxygen oxidoreductase (6-hydroxylating) (rxn01786_c), EC 1.14.13.48
   Limonene + NADPH + O2 + H+ → (-)-trans-Carveol + H2O + NADP  (cytosol)
   Genes: ag:AAC25032

2. Carveol Dehydrogenase (rxn19263_c), EC 1.1.1.243
   NADP + (-)-trans-Carveol ⇌ Carvol + NADPH + H+  (cytosol)
   Genes: ag:AAC25032

3. (-)-Limonene,NADPH:oxygen oxidoreductase (7-hydroxylating) (rxn01788_c), EC 1.14.13.49
   NADPH + O2 + H+ + Limonene → Perillyl alcohol + H2O + NADP  (cytosol)
   Genes: ag:AAC25032